Pathway: Biosynthesis of amino acids - Vibrio sp. B1Z05
KEGG pathway viq01230
Organism: Vibrio sp. B1Z05 (Prokaryotes > Bacteria > other Gammaproteobacteria > Vibrio)
The steps and any description are KEGG's general ones. This genome's genes are matched to them by orthology.
Only part of this genome's gene assignments is listed here.
Class: Pathway map

## Pentose phosphate pathway, non-oxidative phase, fructose-6P => ribose-5P (module M00007, complete in this genome)
(1) D-Fructose 6-phosphate + D-Glyceraldehyde 3-phosphate <=> D-Erythrose 4-phosphate + D-Xylulose 5-phosphate (R01067, EC 2.2.1.1). Catalysed by transketolase: tkt (QV280_10800).
(2) D-Erythrose 4-phosphate + D-Fructose 6-phosphate <=> Sedoheptulose 7-phosphate + D-Glyceraldehyde 3-phosphate. Sedoheptulose 7-phosphate + D-Glyceraldehyde 3-phosphate <=> D-Erythrose 4-phosphate + D-Fructose 6-phosphate (R08575, EC 2.2.1.2). Catalysed by transaldolase: tal (QV280_03665).
(3) Sedoheptulose 7-phosphate + D-Glyceraldehyde 3-phosphate <=> D-Ribose 5-phosphate + D-Xylulose 5-phosphate (R01641, EC 2.2.1.1). Catalysed by transketolase: tkt.
(4) D-Xylulose 5-phosphate <=> D-Ribulose 5-phosphate. Reaction R01529.
(5) D-Ribulose 5-phosphate <=> D-Ribose 5-phosphate. D-Ribose 5-phosphate <=> D-Ribulose 5-phosphate (R01056, EC 5.3.1.6). Catalysed by ribose 5-phosphate isomerase A: rpiA (QV280_10745).

## Isoleucine biosynthesis, threonine => 2-oxobutanoate => isoleucine (module M00570, complete in this genome)
(1) L-Threonine => 2-Oxobutanoate. L-Threonine <=> 2-Oxobutanoate + Ammonia (R00996, EC 4.3.1.19). Catalysed by threonine dehydratase: ilvA (QV280_12815).
(2) 2-Oxobutanoate => (S)-2-Aceto-2-hydroxybutanoate. Pyruvate + 2-Oxobutanoate <=> (S)-2-Aceto-2-hydroxybutanoate + CO2 (R08648, EC 2.2.1.6). Catalysed by acetolactate synthase I/III small subunit: ilvN (QV280_01505).
(3) (S)-2-Aceto-2-hydroxybutanoate <=> (R)-3-Hydroxy-3-methyl-2-oxopentanoate (R05069, EC 1.1.1.86). Catalysed by ketol-acid reductoisomerase: ilvC (QV280_12460).
(4) (R)-3-Hydroxy-3-methyl-2-oxopentanoate => (R)-2,3-Dihydroxy-3-methylpentanoate. (R)-2,3-Dihydroxy-3-methylpentanoate + NADP+ <=> (R)-3-Hydroxy-3-methyl-2-oxopentanoate + NADPH + H+ (R05068, EC 1.1.1.86). Catalysed by ketol-acid reductoisomerase: ilvC.
(5) (R)-2,3-Dihydroxy-3-methylpentanoate => (S)-3-Methyl-2-oxopentanoic acid. Reaction R05070.
(6) (S)-3-Methyl-2-oxopentanoic acid <=> L-Isoleucine. Reaction R02199.

## Cysteine biosynthesis, serine => cysteine (module M00021, complete in this genome)
(1) L-Serine => O-Acetyl-L-serine. L-Serine + Acetyl-CoA <=> O-Acetyl-L-serine + CoA (R00586, EC 2.3.1.30). Catalysed by serine O-acetyltransferase: cysE (QV280_11720).
(2) O-Acetyl-L-serine + Hydrogen sulfide => L-Cysteine. O-Acetyl-L-serine + Hydrogen sulfide <=> L-Cysteine + Acetate (R00897, EC 2.5.1.47). Catalysed by cysteine synthase: cysK (QV280_09150).

## Glycolysis, core module involving three-carbon compounds (module M00002, partly present)
(1) Glycerone phosphate <=> D-Glyceraldehyde 3-phosphate. D-Glyceraldehyde 3-phosphate <=> Glycerone phosphate (R01015, EC 5.3.1.1). Catalysed by triosephosphate isomerase (TIM): tpiA (QV280_11770).
(2) D-Glyceraldehyde 3-phosphate <=> 3-Phospho-D-glyceroyl phosphate. D-Glyceraldehyde 3-phosphate + Orthophosphate + NAD+ <=> 3-Phospho-D-glyceroyl phosphate + NADH + H+ (R01061, EC 1.2.1.12). Catalysed by glyceraldehyde 3-phosphate dehydrogenase (phosphorylating): gap (QV280_08025).
(3) 3-Phospho-D-glyceroyl phosphate <=> 3-Phospho-D-glycerate. Reaction R01512.
(4) 3-Phospho-D-glycerate <=> 2-Phospho-D-glycerate. 2-Phospho-D-glycerate <=> 3-Phospho-D-glycerate (R01518, EC 5.4.2.12). Catalysed by 2,3-bisphosphoglycerate-independent phosphoglycerate mutase: gpmM (QV280_11740).
(5) 2-Phospho-D-glycerate <=> Phosphoenolpyruvate. Reaction R00658.
(6) Phosphoenolpyruvate => Pyruvate. ATP + Pyruvate <=> ADP + Phosphoenolpyruvate (R00200, EC 2.7.1.40). Catalysed by pyruvate kinase: pykF (QV280_01510).

## Threonine biosynthesis, aspartate => homoserine => threonine (module M00018, partly present)
(1) L-Aspartate => 4-Phospho-L-aspartate. ATP + L-Aspartate <=> ADP + 4-Phospho-L-aspartate (R00480, EC 2.7.2.4). Catalysed by bifunctional aspartokinase / homoserine dehydrogenase 1: thrA (QV280_02085).
(2) 4-Phospho-L-aspartate => L-Aspartate 4-semialdehyde. Reaction R02291.
(3) L-Aspartate 4-semialdehyde => L-Homoserine. L-Homoserine + NAD+ <=> L-Aspartate 4-semialdehyde + NADH + H+ (R01773, EC 1.1.1.3). Catalysed by bifunctional aspartokinase / homoserine dehydrogenase 1: thrA. Alternatively: L-Homoserine + NADP+ <=> L-Aspartate 4-semialdehyde + NADPH + H+ (R01775, EC 1.1.1.3). Catalysed by bifunctional aspartokinase / homoserine dehydrogenase 1: thrA.
(4) L-Homoserine => O-Phospho-L-homoserine. Reaction R01771.
(5) O-Phospho-L-homoserine => L-Threonine. O-Phospho-L-homoserine + H2O <=> L-Threonine + Orthophosphate (R01466, EC 4.2.3.1). Catalysed by threonine synthase: thrC (QV280_02095).

## Further reactions
* Pyruvate => (S)-2-Acetolactate. (S)-2-Acetolactate + CO2 <=> 2 Pyruvate (R00226, EC 2.2.1.6). Catalysed by acetolactate synthase I/III small subunit: ilvN.
* (S)-2-Acetolactate <=> 3-Hydroxy-3-methyl-2-oxobutanoic acid (R05071, EC 1.1.1.86). Catalysed by ketol-acid reductoisomerase: ilvC.
* 3-Hydroxy-3-methyl-2-oxobutanoic acid => (R)-2,3-Dihydroxy-3-methylbutanoate. (R)-2,3-Dihydroxy-3-methylbutanoate + NADP+ <=> 3-Hydroxy-3-methyl-2-oxobutanoic acid + NADPH + H+ (R04440, EC 1.1.1.86). Catalysed by ketol-acid reductoisomerase: ilvC.
* (2S,4S)-4-Hydroxy-2,3,4,5-tetrahydrodipicolinate => 2,3,4,5-Tetrahydrodipicolinate. 2,3,4,5-Tetrahydrodipicolinate + NAD+ + H2O <=> (2S,4S)-4-Hydroxy-2,3,4,5-tetrahydrodipicolinate + NADH + H+ (R04198, EC 1.17.1.8). Catalysed by 4-hydroxy-tetrahydrodipicolinate reductase: dapB (QV280_02005).
* (2S,4S)-4-Hydroxy-2,3,4,5-tetrahydrodipicolinate => 2,3,4,5-Tetrahydrodipicolinate. 2,3,4,5-Tetrahydrodipicolinate + NADP+ + H2O <=> (2S,4S)-4-Hydroxy-2,3,4,5-tetrahydrodipicolinate + NADPH + H+ (R04199, EC 1.17.1.8). Catalysed by 4-hydroxy-tetrahydrodipicolinate reductase: dapB.
* LL-2,6-Diaminoheptanedioate <=> meso-2,6-Diaminoheptanedioate (R02735, EC 5.1.1.7). Catalysed by diaminopimelate epimerase: dapF (QV280_00210).
* 2,3,4,5-Tetrahydrodipicolinate => N-Succinyl-2-L-amino-6-oxoheptanedioate. Succinyl-CoA + 2,3,4,5-Tetrahydrodipicolinate + H2O <=> CoA + N-Succinyl-2-L-amino-6-oxoheptanedioate (R04365, EC 2.3.1.117). Catalysed by 2,3,4,5-tetrahydropyridine-2,6-dicarboxylate N-succinyltransferase: dapD (QV280_02795).
* N-Acetyl-L-glutamate => N-Acetyl-L-glutamate 5-phosphate. ATP + N-Acetyl-L-glutamate <=> ADP + N-Acetyl-L-glutamate 5-phosphate (R02649, EC 2.7.2.8). Catalysed by acetylglutamate kinase: argB (QV280_00870).
* 2-Dehydro-3-deoxy-D-arabino-heptonate 7-phosphate => 3-Dehydroquinate. 2-Dehydro-3-deoxy-D-arabino-heptonate 7-phosphate <=> 3-Dehydroquinate + Orthophosphate (R03083, EC 4.2.3.4). Catalysed by 3-dehydroquinate synthase: aroB (QV280_00925).
* Shikimate => Shikimate 3-phosphate. ATP + Shikimate <=> ADP + Shikimate 3-phosphate (R02412, EC 2.7.1.71). Catalysed by shikimate kinase: aroK (QV280_00920).
* Shikimate 3-phosphate => 5-O-(1-Carboxyvinyl)-3-phosphoshikimate. Phosphoenolpyruvate + Shikimate 3-phosphate <=> Orthophosphate + 5-O-(1-Carboxyvinyl)-3-phosphoshikimate (R03460, EC 2.5.1.19). Catalysed by 3-phosphoshikimate 1-carboxyvinyltransferase: aroA (QV280_05170).
* L-Methionine => S-Adenosyl-L-methionine. Orthophosphate + Diphosphate + S-Adenosyl-L-methionine <=> ATP + L-Methionine + H2O (R00177, EC 2.5.1.6). Catalysed by S-adenosylmethionine synthetase: metK (QV280_10805).
* S-Adenosyl-L-homocysteine => S-Ribosyl-L-homocysteine. S-Adenosyl-L-homocysteine + H2O <=> S-Ribosyl-L-homocysteine + Adenine (R00194, EC 3.2.2.9). Catalysed by adenosylhomocysteine nucleosidase: mtnN (QV280_02035).
* Carbamoyl phosphate + L-Ornithine => L-Citrulline. Carbamoyl phosphate + L-Ornithine <=> Orthophosphate + L-Citrulline (R01398, EC 2.1.3.3). Catalysed by ornithine carbamoyltransferase: argF (QV280_11140).
* D-Fructose 6-phosphate <=> D-Fructose 1,6-bisphosphate. ATP + D-Fructose 6-phosphate <=> ADP + D-Fructose 1,6-bisphosphate (R00756, EC 2.7.1.11). Catalysed by 6-phosphofructokinase 1: pfkA (QV280_11775).
* (R)-2-Methylmalate => 2-Methylmaleate. (R)-2-Methylmalate <=> 2-Methylmaleate + H2O (R03896, EC 4.2.1.35). Catalysed by 3-isopropylmalate/(R)-2-methylmalate dehydratase small subunit: leuD (QV280_01450).
* 2-Methylmaleate => D-erythro-3-Methylmalate. 2-Methylmaleate + H2O <=> D-erythro-3-Methylmalate (R03898, EC 4.2.1.35). Catalysed by 3-isopropylmalate/(R)-2-methylmalate dehydratase small subunit: leuD.
* D-erythro-3-Methylmalate => 2-Oxobutanoate. 2-Oxobutanoate + CO2 + NADH + H+ <=> D-erythro-3-Methylmalate + NAD+ (R00994, EC 1.1.1.85). Catalysed by 3-isopropylmalate dehydrogenase: leuB (QV280_01460).
* Phenylpyruvate => L-Phenylalanine. L-Phenylalanine + 2-Oxoglutarate <=> Phenylpyruvate + L-Glutamate (R00694, EC 2.6.1.9). Catalysed by histidinol-phosphate aminotransferase: hisC (QV280_05215), hisC (QV280_16770).
* 3-(4-Hydroxyphenyl)pyruvate => L-Tyrosine. L-Tyrosine + 2-Oxoglutarate <=> 3-(4-Hydroxyphenyl)pyruvate + L-Glutamate (R00734, EC 2.6.1.9). Catalysed by histidinol-phosphate aminotransferase: hisC.
* Citrate <=> Isocitrate (R01324, EC 4.2.1.3). Catalysed by aconitate hydratase 2 / 2-methylisocitrate dehydratase: acnB (QV280_10255).
* 5-Phospho-alpha-D-ribose 1-diphosphate => 1-(5-Phospho-D-ribosyl)-ATP. 1-(5-Phospho-D-ribosyl)-ATP + Diphosphate <=> ATP + 5-Phospho-alpha-D-ribose 1-diphosphate (R01071, EC 2.4.2.17). Catalysed by ATP phosphoribosyltransferase: hisG (QV280_05205).
* D-erythro-1-(Imidazol-4-yl)glycerol 3-phosphate => 3-(Imidazol-4-yl)-2-oxopropyl phosphate. D-erythro-1-(Imidazol-4-yl)glycerol 3-phosphate <=> 3-(Imidazol-4-yl)-2-oxopropyl phosphate + H2O (R03457, EC 4.2.1.19). Catalysed by imidazoleglycerol-phosphate dehydratase / histidinol-phosphatase: hisB (QV280_05220).
* 3-(Imidazol-4-yl)-2-oxopropyl phosphate => L-Histidinol phosphate. L-Histidinol phosphate + 2-Oxoglutarate <=> 3-(Imidazol-4-yl)-2-oxopropyl phosphate + L-Glutamate (R03243, EC 2.6.1.9). Catalysed by histidinol-phosphate aminotransferase: hisC.
* L-Histidinol phosphate => L-Histidinol. L-Histidinol phosphate + H2O <=> L-Histidinol + Orthophosphate (R03013, EC 3.1.3.15). Catalysed by imidazoleglycerol-phosphate dehydratase / histidinol-phosphatase: hisB.
* 3-Methyl-2-oxobutanoic acid => alpha-Isopropylmalate. alpha-Isopropylmalate + CoA <=> Acetyl-CoA + 3-Methyl-2-oxobutanoic acid + H2O (R01213, EC 2.3.3.13). Catalysed by 2-isopropylmalate synthase: leuA (QV280_01465).
* alpha-Isopropylmalate => (2R,3S)-3-Isopropylmalate. (2R,3S)-3-Isopropylmalate <=> alpha-Isopropylmalate (R10170, EC 4.2.1.33). Catalysed by 3-isopropylmalate/(R)-2-methylmalate dehydratase small subunit: leuD.
* (2R,3S)-3-Isopropylmalate => 4-Methyl-2-oxopentanoate. (2R,3S)-3-Isopropylmalate + NAD+ <=> 4-Methyl-2-oxopentanoate + CO2 + NADH + H+ (R10052, EC 1.1.1.85). Catalysed by 3-isopropylmalate dehydrogenase: leuB.
* L-Aspartate => L-Asparagine. ATP + L-Aspartate + L-Glutamine + H2O <=> AMP + Diphosphate + L-Asparagine + L-Glutamate (R00578, EC 6.3.5.4). Catalysed by asparagine synthase (glutamine-hydrolysing): asnB (QV280_09055).
* L-Glutamate => L-Glutamine. ATP + L-Glutamate + Ammonia <=> ADP + Orthophosphate + L-Glutamine (R00253, EC 6.3.1.2). Catalysed by glutamine synthetase: glnA (QV280_00510).
* L-Glutamine => L-Glutamate. 2 L-Glutamate + NADP+ <=> L-Glutamine + 2-Oxoglutarate + NADPH + H+ (R00114, EC 1.4.1.13). Catalysed by glutamate synthase (NADPH) large chain: gltB (QV280_02055); glutamate synthase (NADPH) small chain: QV280_02050.
* Glycine <=> L-Serine. 5,10-Methylenetetrahydrofolate + Glycine + H2O <=> Tetrahydrofolate + L-Serine (R00945, EC 2.1.2.1). Catalysed by glycine hydroxymethyltransferase: glyA (QV280_03045).
* L-Serine => Pyruvate. L-Serine <=> Pyruvate + Ammonia (R00220, EC 4.3.1.19). Catalysed by threonine dehydratase: ilvA.
* O-Phospho-L-serine => L-Cysteine. O-Phospho-L-serine + Hydrogen sulfide <=> L-Cysteine + Orthophosphate (R07274, EC 2.5.1.47). Catalysed by cysteine synthase: cysK.
* L-Histidinol => L-Histidine. L-Histidinol + 2 NAD+ + H2O <=> L-Histidine + 2 NADH + 2 H+ (R01158, EC 1.1.1.23). Catalysed by histidinol dehydrogenase: hisD (QV280_05210).

## Modules complete in this genome
* Cysteine biosynthesis, serine => cysteine (M00021)
* Citrate cycle, first carbon oxidation, oxaloacetate => 2-oxoglutarate (M00010)
* Pentose phosphate pathway, non-oxidative phase, fructose-6P => ribose-5P (M00007)
* Isoleucine biosynthesis, threonine => 2-oxobutanoate => isoleucine (M00570)
* Leucine biosynthesis, 2-oxoisovalerate => 2-oxoisocaproate (M00432)
